CoA synthesis in Escherichia coli KD2
Subsystem of AGORA2 Escherichia coli KD2, a genome-scale metabolic model of Escherichia coli KD2, version 2.01. It holds 13 reactions and 11 genes.

reaction | equation | compartment | EC | gene rule | PMID
r0578: ATP:Pantothenate 4-Phosphotransferase | ATP + pantetheine <-> ADP + H+ + Pantetheine 4-phosphate | cytosol | 2.7.1.33 | 752784.3.2460_7.peg | -
PTPAT: Phosphopantetheine Adenylyltransferase (Ec 2.7.7.3) | ATP + H+ + Pantetheine 4-phosphate -> Dephospho-CoA + Diphosphate | cytosol | - | 752784.3.1163_15.peg | -
DPCOAK: Dephospho Coenzyme A Kinase | ATP + Dephospho-CoA -> ADP + CoA + H+ | cytosol | 2.7.1.24 | 752784.3.2561_12.peg | -
2DHPL: 2 dehydropantoate formaldehyde lyase 3 methyl 2 oxobutanoate forming | 2-Dehydropantoate <-> 3-methyl-2-oxobutanoate + formaldehyde | cytosol | - | ECKD2_RS11205 | -
MOHMT: 3-methyl-2-oxobutanoate hydroxymethyltransferase | 3-methyl-2-oxobutanoate + H2O + 5,10-Methylenetetrahydrofolate -> 2-Dehydropantoate + 5,6,7,8-Tetrahydrofolate | cytosol | 2.1.2.11 | 752784.3.2531.peg | -
DPR: 2-dehydropantoate 2-reductase | 2-Dehydropantoate + H+ + NADPH -> NADP+ + (R)-Pantoate | cytosol | 1.1.1.169 | 752784.3.571.peg | -
PANTS: pantothenate synthase | beta-alanine + ATP + (R)-Pantoate -> AMP + H+ + (R)-Pantothenate + Diphosphate | cytosol | 6.3.2.1 | 752784.3.2532.peg | -
PNTK: Pantothenate Kinase | ATP + (R)-Pantothenate -> D-4-Phosphopantothenate + ADP + H+ | cytosol | 2.7.1.33 | 752784.3.2460_7.peg | -
PPNCL3: Phosphopantothenate-Cysteine Ligase | D-4-Phosphopantothenate + ATP + L-cysteine -> N-((R)-4-Phosphopantothenoyl)-L-cysteine + AMP + H+ + Diphosphate | cytosol | 6.3.2.-, 6.3.2.5 | ECKD2_RS17520 | -
PPCDC: Phosphopantothenoylcysteine Decarboxylase | N-((R)-4-Phosphopantothenoyl)-L-cysteine + H+ -> CO2 + Pantetheine 4-phosphate | cytosol | 4.1.1.36 | 752784.3.1168.peg | -
r0671: (R)-4-Phosphopantothenate:L-Cysteine Ligase Ec:6.3.2.5 | D-4-Phosphopantothenate + CTP + L-cysteine -> N-((R)-4-Phosphopantothenoyl)-L-cysteine + CMP + H+ + Diphosphate | cytosol | 6.3.2.5 | 752784.3.1168.peg | -
ACPS1: acyl-carrier protein synthase | apoprotein + CoA -> acyl carrier protein + H+ + adenosine 3,5-bismonophosphate(4-) | cytosol | 2.7.8.7 | ECKD2_RS04430 | -
ACPpds: [acyl-carrier-protein] phosphodiesterase | acyl carrier protein + H2O -> apoprotein + H+ + Pantetheine 4-phosphate | cytosol | 3.1.4.14 | ECKD2_RS20380 | -

Genes: ECKD2_RS11205, ECKD2_RS04430, ECKD2_RS20380, 752784.3.2561_12.peg, 752784.3.571.peg, 752784.3.2531.peg, 752784.3.2532.peg, 752784.3.2460_7.peg, 752784.3.1168.peg, ECKD2_RS17520, 752784.3.1163_15.peg